BiGGr 562_61496: Reactions with no subsystem (part 4 of 4)
Organism: Escherichia coli (genome 562.61496)
584 reactions and 261 genes.

446. Cardiolipin hydrolase (periplasm, n-C18:1)
   Cardiolipin (tetraoctadec-11-enoyl, n-C18:1) + water → hydron + 1,2-dioctadec-11-enoyl-sn-glycerol 3-phosphate + Phosphatidylglycerol (dioctadec-11-enoyl, n-C18:1)  (periplasm)

447. Phospholipase A1 (phosphatidate, n-C18:1) (periplasm)
   water + 1,2-dioctadec-11-enoyl-sn-glycerol 3-phosphate → 2-octadec-11-enoyl-sn-glycerol 3-phosphate + oleate  (periplasm)
   Genes: BKNJDOOD_00251

448. Phospholipase A2 (phosphatidate, n-C18:1) (periplasm)
   water + 1,2-dioctadec-11-enoyl-sn-glycerol 3-phosphate → 1-octadec-11-enoyl-sn-glycerol 3-phosphate + hydron + oleate  (periplasm)
   Genes: BKNJDOOD_00251

449. Lysophospholipase L1 (2-acylglycerophosphotidate, n-C18:1) (periplasm)
   1-octadec-11-enoyl-sn-glycerol 3-phosphate + water → sn-glycerol 3-phosphate(2-) + hydron + oleate  (periplasm)
   Genes: BKNJDOOD_04337

450. Phosphatidate phosphatase (periplasmic, n-C18:1)
   water + 1,2-dioctadec-11-enoyl-sn-glycerol 3-phosphate → 1,2-di-[(11Z)-octadecenoyl]glycerol + hydrogenphosphate  (periplasm)
   Genes: BKNJDOOD_03260

451. Phospholipase A1 (phosphatidylglycerol, n-C18:1) (periplasm)
   water + Phosphatidylglycerol (dioctadec-11-enoyl, n-C18:1) → 2-Acyl-sn-glycero-3-phosphoglycerol (n-C18:1) + hydron + oleate  (periplasm)
   Genes: BKNJDOOD_00251

452. Phospholipase A2 (phosphatidylglycerol, n-C18:1) (periplasm)
   water + Phosphatidylglycerol (dioctadec-11-enoyl, n-C18:1) → 1-Acyl-sn-glycero-3-phosphoglycerol (n-C18:1) + hydron + oleate  (periplasm)
   Genes: BKNJDOOD_00251

453. Lysophospholipase L1 (2-acylglycerophosphoglycerol, n-C18:1) (periplasm)
   1-Acyl-sn-glycero-3-phosphoglycerol (n-C18:1) + water → sn-glycero-3-phosphoglycerol(1-) + hydron + oleate  (periplasm)
   Genes: BKNJDOOD_04337

454. Cardiolipin synthase (periplasmic, n-C12:0)
   2 Phosphatidylglycerol (didodecanoyl, n-C12:0) ⇌ Cardiolipin (tetradodecanoyl, n-C12:0) + glycerol  (periplasm)
   Genes: BKNJDOOD_04053 or BKNJDOOD_03292

455. Cardiolipin hydrolase (periplasm, n-C12:0)
   Cardiolipin (tetradodecanoyl, n-C12:0) + water → hydron + 1,2-didodecanoyl-sn-glycerol 3-phosphate + Phosphatidylglycerol (didodecanoyl, n-C12:0)  (periplasm)

456. Phosphatidate phosphatase (periplasmic, n-C12:0)
   water + 1,2-didodecanoyl-sn-glycerol 3-phosphate → 1,2-dilauroyl-sn-glycerol + hydrogenphosphate  (periplasm)
   Genes: BKNJDOOD_03260

457. Phospholipase A2 (phosphatidate, n-C12:0) (periplasm)
   water + 1,2-didodecanoyl-sn-glycerol 3-phosphate → 1-lauroyl-sn-glycerol 3-phosphate(2-) + dodecanoate + hydron  (periplasm)
   Genes: BKNJDOOD_00251

458. Phospholipase A1 (phosphatidate, n-C12:0) (periplasm)
   water + 1,2-didodecanoyl-sn-glycerol 3-phosphate → 2-dodecanoyl-sn-glycerol 3-phosphate + dodecanoate  (periplasm)
   Genes: BKNJDOOD_00251

459. Phospholipase A1 (phosphatidylglycerol, n-C12:0) (periplasm)
   water + Phosphatidylglycerol (didodecanoyl, n-C12:0) → 2-Acyl-sn-glycero-3-phosphoglycerol (n-C12:0) + dodecanoate + hydron  (periplasm)
   Genes: BKNJDOOD_00251

460. Phospholipase A2 (phosphatidylglycerol, n-C12:0) (periplasm)
   water + Phosphatidylglycerol (didodecanoyl, n-C12:0) → 1-Acyl-sn-glycero-3-phosphoglycerol (n-C12:0) + dodecanoate + hydron  (periplasm)
   Genes: BKNJDOOD_00251

461. Lysophospholipase L1 (2-acylglycerophosphoglycerol, n-C12:0) (periplasm)
   1-Acyl-sn-glycero-3-phosphoglycerol (n-C12:0) + water → dodecanoate + sn-glycero-3-phosphoglycerol(1-) + hydron  (periplasm)
   Genes: BKNJDOOD_04337

462. Cardiolipin synthase (periplasmic, n-C16:0)
   2 Phosphatidylglycerol (dihexadecanoyl, n-C16:0) ⇌ Cardiolipin (tetrahexadecanoyl, n-C16:0) + glycerol  (periplasm)
   Genes: BKNJDOOD_04053 or BKNJDOOD_03292

463. Cardiolipin hydrolase (periplasm, n-C16:0)
   Cardiolipin (tetrahexadecanoyl, n-C16:0) + water → hydron + 1,2-dihexadecanoyl-sn-glycerol-3-phosphate(2-) + Phosphatidylglycerol (dihexadecanoyl, n-C16:0)  (periplasm)

464. Apolipoprotein N-acyltransferase (phosphatidylglycerol, periplasm)
   Applipoprotein + Phosphatidylglycerol (dihexadecanoyl, n-C16:0) → 2-Acyl-sn-glycero-3-phosphoglycerol (n-C16:0) + Lipoprotein  (periplasm)
   Genes: BKNJDOOD_02939 and BKNJDOOD_04200

465. Phospholipase A2 (phosphatidylglycerol, n-C16:0) (periplasm)
   water + Phosphatidylglycerol (dihexadecanoyl, n-C16:0) → 1-hexadecanoyl-sn-glycero-3-phospho-(1'-sn-glycerol)(1-) + hydron + hexadecanoate  (periplasm)
   Genes: BKNJDOOD_00251

466. Phospholipase A1 (phosphatidylglycerol, n-C16:0) (periplasm)
   water + Phosphatidylglycerol (dihexadecanoyl, n-C16:0) → 2-Acyl-sn-glycero-3-phosphoglycerol (n-C16:0) + hydron + hexadecanoate  (periplasm)
   Genes: BKNJDOOD_00251

467. Phospholipase A1 (phosphatidate, n-C16:0) (periplasm)
   water + 1,2-dihexadecanoyl-sn-glycerol-3-phosphate(2-) → 2-hexadecanoyl-sn-glycerol 3-phosphate + hexadecanoate  (periplasm)
   Genes: BKNJDOOD_00251

468. Cardiolipin synthase (periplasmic, n-C16:1)
   2 Phosphatidylglycerol (dihexadec-9-enoyl, n-C16:1) ⇌ Cardiolipin (tetrahexadec-9-enoyl, n-C16:1) + glycerol  (periplasm)
   Genes: BKNJDOOD_03292 or BKNJDOOD_04053

469. Cardiolipin hydrolase (periplasm, n-C16:1)
   Cardiolipin (tetrahexadec-9-enoyl, n-C16:1) + water → hydron + 1,2-dihexadec-9-enoyl-sn-glycerol 3-phosphate + Phosphatidylglycerol (dihexadec-9-enoyl, n-C16:1)  (periplasm)

470. Phosphatidate phosphatase (periplasmic, n-C16:1)
   water + 1,2-dihexadec-9-enoyl-sn-glycerol 3-phosphate → 1,2-di-palmitoleoyl-2-sn-glycerol + hydrogenphosphate  (periplasm)
   Genes: BKNJDOOD_03260

471. Phospholipase A2 (phosphatidate, n-C16:1) (periplasm)
   water + 1,2-dihexadec-9-enoyl-sn-glycerol 3-phosphate → 1-hexadec-9-enoyl-sn-glycerol 3-phosphate + hydron + palmitoleate  (periplasm)
   Genes: BKNJDOOD_00251

472. Lysophospholipase L1 (2-acylglycerophosphotidate, n-C16:1) (periplasm)
   1-hexadec-9-enoyl-sn-glycerol 3-phosphate + water → sn-glycerol 3-phosphate(2-) + hydron + palmitoleate  (periplasm)
   Genes: BKNJDOOD_04337

473. Phospholipase A1 (phosphatidate, n-C16:1) (periplasm)
   water + 1,2-dihexadec-9-enoyl-sn-glycerol 3-phosphate → 2-hexadec-9-enoyl-sn-glycerol 3-phosphate + palmitoleate  (periplasm)
   Genes: BKNJDOOD_00251

474. Phospholipase A1 (phosphatidylglycerol, n-C16:1) (periplasm)
   water + Phosphatidylglycerol (dihexadec-9-enoyl, n-C16:1) → 2-Acyl-sn-glycero-3-phosphoglycerol (n-C16:1) + hydron + palmitoleate  (periplasm)
   Genes: BKNJDOOD_00251

475. Phospholipase A2 (phosphatidylglycerol, n-C16:1) (periplasm)
   water + Phosphatidylglycerol (dihexadec-9-enoyl, n-C16:1) → 1-Acyl-sn-glycero-3-phosphoglycerol (n-C16:1) + hydron + palmitoleate  (periplasm)
   Genes: BKNJDOOD_00251

476. Lysophospholipase L1 (2-acylglycerophosphoglycerol, n-C16:1) (periplasm)
   1-Acyl-sn-glycero-3-phosphoglycerol (n-C16:1) + water → sn-glycero-3-phosphoglycerol(1-) + hydron + palmitoleate  (periplasm)
   Genes: BKNJDOOD_04337

477. Cardiolipin synthase (periplasmic, n-C14:1)
   2 Phosphatidylglycerol (ditetradec-7-enoyl, n-C14:1) ⇌ Cardiolipin (tetratetradec-7-enoyl, n-C14:1) + glycerol  (periplasm)
   Genes: BKNJDOOD_03292 or BKNJDOOD_04053

478. Cardiolipin hydrolase (periplasm, n-C14:1)
   Cardiolipin (tetratetradec-7-enoyl, n-C14:1) + water → hydron + 1,2-ditetradec-7-enoyl-sn-glycerol 3-phosphate + Phosphatidylglycerol (ditetradec-7-enoyl, n-C14:1)  (periplasm)

479. Phosphatidate phosphatase (periplasmic, n-C14:1)
   water + 1,2-ditetradec-7-enoyl-sn-glycerol 3-phosphate → 1,2-di-(7Z-tetradecenoyl)-sn-glycerol + hydrogenphosphate  (periplasm)
   Genes: BKNJDOOD_03260

480. Phospholipase A2 (phosphatidate, n-C14:1) (periplasm)
   water + 1,2-ditetradec-7-enoyl-sn-glycerol 3-phosphate → 1-tetradec-7-enoyl-sn-glycerol 3-phosphate + hydron + myristoleate  (periplasm)
   Genes: BKNJDOOD_00251

481. Lysophospholipase L1 (2-acylglycerophosphotidate, n-C14:1) (periplasm)
   1-tetradec-7-enoyl-sn-glycerol 3-phosphate + water → sn-glycerol 3-phosphate(2-) + hydron + myristoleate  (periplasm)
   Genes: BKNJDOOD_04337

482. Phospholipase A1 (phosphatidate, n-C14:1) (periplasm)
   water + 1,2-ditetradec-7-enoyl-sn-glycerol 3-phosphate → 2-tetradec-7-enoyl-sn-glycerol 3-phosphate + myristoleate  (periplasm)
   Genes: BKNJDOOD_00251

483. Phospholipase A1 (phosphatidylglycerol, n-C14:1) (periplasm)
   water + Phosphatidylglycerol (ditetradec-7-enoyl, n-C14:1) → 2-Acyl-sn-glycero-3-phosphoglycerol (n-C14:1) + hydron + myristoleate  (periplasm)
   Genes: BKNJDOOD_00251

484. Phospholipase A2 (phosphatidylglycerol, n-C14:1) (periplasm)
   water + Phosphatidylglycerol (ditetradec-7-enoyl, n-C14:1) → 1-Acyl-sn-glycero-3-phosphoglycerol (n-C14:1) + hydron + myristoleate  (periplasm)
   Genes: BKNJDOOD_00251

485. Lysophospholipase L1 (2-acylglycerophosphoglycerol, n-C14:1) (periplasm)
   1-Acyl-sn-glycero-3-phosphoglycerol (n-C14:1) + water → sn-glycero-3-phosphoglycerol(1-) + hydron + myristoleate  (periplasm)
   Genes: BKNJDOOD_04337

486. Phosphatidylglycerol phosphate phosphatase (periplasm, n-C14:1)
   water + Phosphatidylglycerophosphate (ditetradec-7-enoyl, n-C14:1) → Phosphatidylglycerol (ditetradec-7-enoyl, n-C14:1) + hydrogenphosphate  (periplasm)
   Genes: BKNJDOOD_04433 or BKNJDOOD_03260

487. Phosphatidylglycerol phosphate phosphatase (periplasm, n-C16:0)
   water + Phosphatidylglycerophosphate (dihexadecanoyl, n-C16:0) → Phosphatidylglycerol (dihexadecanoyl, n-C16:0) + hydrogenphosphate  (periplasm)
   Genes: BKNJDOOD_04433 or BKNJDOOD_03260

488. Phosphatidylglycerol phosphate phosphatase (periplasm, n-C18:0)
   water + Phosphatidylglycerophosphate (dioctadecanoyl, n-C18:0) → Phosphatidylglycerol (dioctadecanoyl, n-C18:0) + hydrogenphosphate  (periplasm)
   Genes: BKNJDOOD_04433 or BKNJDOOD_03260

489. Lysophospholipase L2 (2-acylglycerophosphotidate, n-C14:1)
   2-tetradec-7-enoyl-sn-glycerol 3-phosphate + water → sn-glycerol 3-phosphate(2-) + 2 hydron + myristoleate  (cytosol)
   Genes: BKNJDOOD_00245

490. Phosphatidylglycerol synthase (n-C16:0)
   CDP-dipalmitoyl-sn-glycerol(2-) + sn-glycerol 3-phosphate(2-) → cytidine 5'-monophosphate(2-) + hydron + Phosphatidylglycerophosphate (dihexadecanoyl, n-C16:0)  (cytosol)
   Genes: BKNJDOOD_02690

491. Phosphatidylglycerol phosphate phosphatase (n-C16:0)
   water + Phosphatidylglycerophosphate (dihexadecanoyl, n-C16:0) → Phosphatidylglycerol (dihexadecanoyl, n-C16:0) + hydrogenphosphate  (cytosol)
   Genes: BKNJDOOD_04433 or BKNJDOOD_03260

492. Murein crosslinking transpeptidase 1A:(A2pm->D-ala) (periplasm)
   Two linked disacharide pentapeptide murein units (uncrosslinked, middle of chain) → D-alanine + Two disacharide linked murein units, pentapeptide crosslinked tetrapeptide (A2pm->D-ala) (middle of chain)  (periplasm)
   Genes: (BKNJDOOD_04224 and BKNJDOOD_04784 and BKNJDOOD_00782) or (BKNJDOOD_04224 and BKNJDOOD_04784 and BKNJDOOD_04695)

493. Murein D,D-carboxypeptidase (murein5px4p) (periplasm)
   water + Two disacharide linked murein units, pentapeptide crosslinked tetrapeptide (A2pm->D-ala) (middle of chain) → D-alanine + Two disacharide linked murein units, tetrapeptide corsslinked tetrapeptide (A2pm->D-ala) (middle of chain)  (periplasm)
   Genes: BKNJDOOD_04227 or BKNJDOOD_01016 or BKNJDOOD_03993 or BKNJDOOD_02539 or BKNJDOOD_04482

494. Murein D,D-endopeptidase (murein4px4p) (periplasm)
   water + Two disacharide linked murein units, tetrapeptide corsslinked tetrapeptide (A2pm->D-ala) (middle of chain) → Two linked disacharide tetrapeptide murein units (uncrosslinked, middle of chain)  (periplasm)
   Genes: BKNJDOOD_01016 or BKNJDOOD_02153 or BKNJDOOD_02389 or BKNJDOOD_02964 or BKNJDOOD_02747 or BKNJDOOD_02335 or BKNJDOOD_04482

495. Murein lytic transglycosylase (murein4p4p) (periplasm)
   Two linked disacharide tetrapeptide murein units (uncrosslinked, middle of chain) → 2 N-Acetyl-D-glucosamine(anhydrous)N-Acetylmuramyl-tetrapeptide  (periplasm)
   Genes: BKNJDOOD_01404 or BKNJDOOD_04894 or BKNJDOOD_01660 or BKNJDOOD_01790 or BKNJDOOD_03370 or BKNJDOOD_01919 or BKNJDOOD_04619 or BKNJDOOD_03540

496. N-Acetyl-D-glucosamine(anhydrous)N-Acetylmuramyl-tetrapeptide amidase (periplasm)
   N-Acetyl-D-glucosamine(anhydrous)N-Acetylmuramyl-tetrapeptide + water → L-alanine-D-glutamate-meso-2,6-diaminoheptanedioate-D-alanine + N-Acetyl-D-glucosamine(anhydrous)N-Acetylmuramic acid  (periplasm)
   Genes: BKNJDOOD_01560 or BKNJDOOD_05276 or BKNJDOOD_02043 or BKNJDOOD_03909

497. Tetrapeptide L,D-carboxypeptidase (periplasm)
   L-alanine-D-glutamate-meso-2,6-diaminoheptanedioate-D-alanine + water → L-alanine-D-glutamate-meso-2,6-diaminoheptanedioate + D-alanine  (periplasm)
   Genes: BKNJDOOD_02335

498. N-Acetyl-D-glucosamine(anhydrous)N-Acetylmuramyl-tetrapeptide L,D-carboxypeptidase (periplasmic)
   N-Acetyl-D-glucosamine(anhydrous)N-Acetylmuramyl-tetrapeptide + water → D-alanine + N-Acetyl-D-glucosamine(anhydrous)N-Acetylmuramyl-tripeptide  (periplasm)
   Genes: BKNJDOOD_02335

499. N-Acetyl-D-glucosamine(anhydrous)N-Acetylmuramyl-tripeptide amidase (periplasm)
   N-Acetyl-D-glucosamine(anhydrous)N-Acetylmuramyl-tripeptide + water → L-alanine-D-glutamate-meso-2,6-diaminoheptanedioate + N-Acetyl-D-glucosamine(anhydrous)N-Acetylmuramic acid  (periplasm)
   Genes: BKNJDOOD_05276 or BKNJDOOD_02043 or BKNJDOOD_01560 or BKNJDOOD_03909

500. Murein L,D-carboxypeptidase (murein4p4p) (periplasm)
   water + Two linked disacharide tetrapeptide murein units (uncrosslinked, middle of chain) → D-alanine + Two linked disacharide tetrapeptide and tripeptide murein units (uncrosslinked, middle of chain)  (periplasm)
   Genes: BKNJDOOD_03843 or BKNJDOOD_02595 or BKNJDOOD_03523 or BKNJDOOD_02937 or BKNJDOOD_04017

501. Murein L,D-carboxypeptidase (murein4p3p) (periplasm)
   water + Two linked disacharide tetrapeptide and tripeptide murein units (uncrosslinked, middle of chain) → D-alanine + Two linked disacharide tripeptide murein units (uncrosslinked, middle of chain)  (periplasm)
   Genes: BKNJDOOD_03523 or BKNJDOOD_04017 or BKNJDOOD_02595 or BKNJDOOD_02937 or BKNJDOOD_03843

502. Murein lytic transglycosylase (murein3p3p) (periplasm)
   Two linked disacharide tripeptide murein units (uncrosslinked, middle of chain) → 2 N-Acetyl-D-glucosamine(anhydrous)N-Acetylmuramyl-tripeptide  (periplasm)
   Genes: BKNJDOOD_04894 or BKNJDOOD_01660 or BKNJDOOD_01790 or BKNJDOOD_03370 or BKNJDOOD_01404 or BKNJDOOD_01919 or BKNJDOOD_04619 or BKNJDOOD_03540

503. Murein lytic transglycosylase (murein4p3p) (periplasm)
   Two linked disacharide tetrapeptide and tripeptide murein units (uncrosslinked, middle of chain) → N-Acetyl-D-glucosamine(anhydrous)N-Acetylmuramyl-tripeptide + N-Acetyl-D-glucosamine(anhydrous)N-Acetylmuramyl-tetrapeptide  (periplasm)
   Genes: BKNJDOOD_01404 or BKNJDOOD_04894 or BKNJDOOD_01660 or BKNJDOOD_01790 or BKNJDOOD_03370 or BKNJDOOD_01919 or BKNJDOOD_04619 or BKNJDOOD_03540

504. Murein L,D-carboxypeptidase (murein5px4p) (periplasm)
   water + Two disacharide linked murein units, pentapeptide crosslinked tetrapeptide (A2pm->D-ala) (middle of chain) → D-alanyl-D-alanine zwitterion + Two disacharide linked murein units, tripeptide crosslinked tetrapeptide (A2pm->D-ala) (middle of chain)  (periplasm)
   Genes: BKNJDOOD_03843 or BKNJDOOD_02595 or BKNJDOOD_03523 or BKNJDOOD_02937 or BKNJDOOD_04017

505. Murein D,D-endopeptidase (murein3px4p) (periplasm)
   water + Two disacharide linked murein units, tripeptide crosslinked tetrapeptide (A2pm->D-ala) (middle of chain) → Two linked disacharide tetrapeptide and tripeptide murein units (uncrosslinked, middle of chain)  (periplasm)
   Genes: BKNJDOOD_01016 or BKNJDOOD_02153 or BKNJDOOD_02389 or BKNJDOOD_02964 or BKNJDOOD_02747 or BKNJDOOD_02335 or BKNJDOOD_04482

506. Murein D,D-endopeptidase (murein5px4p) (periplasm)
   water + Two disacharide linked murein units, pentapeptide crosslinked tetrapeptide (A2pm->D-ala) (middle of chain) → Two linked disacharide pentapeptide and tetrapeptide murein units (uncrosslinked, middle of chain)  (periplasm)
   Genes: BKNJDOOD_01016 or BKNJDOOD_02153 or BKNJDOOD_02389 or BKNJDOOD_02335 or BKNJDOOD_04482 or BKNJDOOD_02964 or BKNJDOOD_02747

507. Murein D,D-carboxypeptidase (murein5p4p) (periplasm)
   water + Two linked disacharide pentapeptide and tetrapeptide murein units (uncrosslinked, middle of chain) → D-alanine + Two linked disacharide tetrapeptide murein units (uncrosslinked, middle of chain)  (periplasm)
   Genes: BKNJDOOD_04227 or BKNJDOOD_01016 or BKNJDOOD_03993 or BKNJDOOD_02539 or BKNJDOOD_04482

508. Murein crosslinking transpeptidase 1A:(A2pm->D-ala) (periplasm)
   Three linked disacharide pentapeptide murein units (uncrosslinked, middle of chain) → 2 D-alanine + Three disacharide linked murein units (pentapeptide crosslinked tetrapeptide (A2pm->D-ala) tetrapeptide corsslinked tetrapeptide (A2pm->D-ala)) (middle of chain)  (periplasm)
   Genes: (BKNJDOOD_04224 and BKNJDOOD_04784 and BKNJDOOD_00782) or (BKNJDOOD_04224 and BKNJDOOD_04784 and BKNJDOOD_04695)

509. Murein D,D-carboxypeptidase (murein5px4px4p) (periplasm)
   water + Three disacharide linked murein units (pentapeptide crosslinked tetrapeptide (A2pm->D-ala) tetrapeptide corsslinked tetrapeptide (A2pm->D-ala)) (middle of chain) → D-alanine + Three disacharide linked murein units (tetrapeptide crosslinked tetrapeptide (A2pm->D-ala) & tetrapeptide corsslinked tetrapeptide (A2pm->D-ala)) (middle of chain)  (periplasm)
   Genes: BKNJDOOD_04227 or BKNJDOOD_01016 or BKNJDOOD_03993 or BKNJDOOD_02539 or BKNJDOOD_04482

510. Murein D,D-endopeptidase (murein4px4px4p) (periplasm)
   water + Three disacharide linked murein units (tetrapeptide crosslinked tetrapeptide (A2pm->D-ala) & tetrapeptide corsslinked tetrapeptide (A2pm->D-ala)) (middle of chain) → Three disacharide linked murein units (tetrapeptide crosslinked tetrapeptide (A2pm->D-ala), one uncrosslinked tetrapaptide) (middle of chain)  (periplasm)
   Genes: BKNJDOOD_01016 or BKNJDOOD_02153 or BKNJDOOD_02389 or BKNJDOOD_04482 or BKNJDOOD_02335 or BKNJDOOD_02964 or BKNJDOOD_02747

511. Murein lytic transglycosylase (murein4px4p4p) (periplasm)
   Three disacharide linked murein units (tetrapeptide crosslinked tetrapeptide (A2pm->D-ala), one uncrosslinked tetrapaptide) (middle of chain) → N-Acetyl-D-glucosamine(anhydrous)N-Acetylmuramyl-tetrapeptide + Two disacharide linked murein units, tetrapeptide corsslinked tetrapeptide (A2pm->D-ala) (middle of chain)  (periplasm)
   Genes: BKNJDOOD_04894 or BKNJDOOD_01660 or BKNJDOOD_01790 or BKNJDOOD_03370 or BKNJDOOD_01404 or BKNJDOOD_01919 or BKNJDOOD_04619 or BKNJDOOD_03540

512. Murein crosslinking transpeptidase 1B:(A2pm->A2pm) (periplasm)
   Two linked disacharide pentapeptide murein units (uncrosslinked, middle of chain) → D-alanyl-D-alanine zwitterion + Two disacharide linked murein units, pentapeptide corsslinked tripeptide (A2pm->A2pm) (middle of chain)  (periplasm)
   Genes: BKNJDOOD_02937 or BKNJDOOD_03843

513. Murein L,D-carboxypeptidase (murein5px3p) (periplasm)
   water + Two disacharide linked murein units, pentapeptide corsslinked tripeptide (A2pm->A2pm) (middle of chain) → D-alanyl-D-alanine zwitterion + Two disacharide linked murein units, tripeptide crosslinked tripeptide (A2pm->A2pm) (middle of chain)  (periplasm)
   Genes: BKNJDOOD_03843 or BKNJDOOD_02595 or BKNJDOOD_03523 or BKNJDOOD_02937 or BKNJDOOD_04017

514. Murein L,D-endopeptidase (murein3px3p) (periplasm)
   water + Two disacharide linked murein units, tripeptide crosslinked tripeptide (A2pm->A2pm) (middle of chain) → Two linked disacharide tripeptide murein units (uncrosslinked, middle of chain)  (periplasm)
   Genes: BKNJDOOD_02153

515. Murein L,D-endopeptidase (murein5px3p) (periplasm)
   water + Two disacharide linked murein units, pentapeptide corsslinked tripeptide (A2pm->A2pm) (middle of chain) → Two linked disacharide pentapeptide and tripeptide murein units (uncrosslinked, middle of chain)  (periplasm)
   Genes: BKNJDOOD_02153

516. Murein D,D-carboxypeptidase (murein5p3p) (periplasm)
   water + Two linked disacharide pentapeptide and tripeptide murein units (uncrosslinked, middle of chain) → D-alanine + Two linked disacharide tetrapeptide and tripeptide murein units (uncrosslinked, middle of chain)  (periplasm)
   Genes: BKNJDOOD_04227 or BKNJDOOD_01016 or BKNJDOOD_03993 or BKNJDOOD_02539 or BKNJDOOD_04482

517. DsbC:glutathione thiotransferase
   Protein disulfide isomerase II (oxidized) + 2 glutathionate(1-) → Protein disulfide isomerase II (reduced) + glutathione disulfide(2-)  (periplasm)
   Genes: BKNJDOOD_01485

518. DsbG:glutathione thiotransferase
   Periplasmic disulfide isomerase/thiol-disulphide oxidase (oxidized) + 2 glutathionate(1-) → Periplasmic disulfide isomerase/thiol-disulphide oxidase (reduced) + glutathione disulfide(2-)  (periplasm)
   Genes: BKNJDOOD_04255

519. Phospholipase A2 (phosphatidylethanolamine, n-C14:1) (periplasm)
   water + Phosphatidylethanolamine (ditetradec-7-enoyl, n-C14:1) → 1-Acyl-sn-glycero-3-phosphoethanolamine (n-C14:1) + hydron + myristoleate  (periplasm)
   Genes: BKNJDOOD_00251

520. Lysophospholipase L1 (2-acylglycerophosphoethanolamine, n-C14:1) (periplasm)
   1-Acyl-sn-glycero-3-phosphoethanolamine (n-C14:1) + water → glycerophosphatidylethanolamine + hydron + myristoleate  (periplasm)
   Genes: BKNJDOOD_04337

521. Phospholipase A2 (phosphatidylethanolamine, n-C18:1) (periplasm)
   water + Phosphatidylethanolamine (dioctadec-11-enoyl, n-C18:1) → 1-Acyl-sn-glycero-3-phosphoethanolamine (n-C18:1) + hydron + oleate  (periplasm)
   Genes: BKNJDOOD_00251

522. Lysophospholipase L1 (2-acylglycerophosphoethanolamine, n-C18:1) (periplasm)
   1-Acyl-sn-glycero-3-phosphoethanolamine (n-C18:1) + water → glycerophosphatidylethanolamine + hydron + oleate  (periplasm)
   Genes: BKNJDOOD_04337

523. Phospholipase A2 (phosphatidylethanolamine, n-C14:0) (periplasm)
   water + Phosphatidylethanolamine (ditetradecanoyl, n-C14:0) → 1-myristoyl-sn-glycero-3-phosphoethanolamine zwitterion + hydron + tetradecanoate  (periplasm)
   Genes: BKNJDOOD_00251

524. Murein D,D-carboxypeptidase (murein5p5p) (periplasm)
   water + Two linked disacharide pentapeptide murein units (uncrosslinked, middle of chain) → D-alanine + Two linked disacharide pentapeptide and tetrapeptide murein units (uncrosslinked, middle of chain)  (periplasm)
   Genes: BKNJDOOD_04227 or BKNJDOOD_01016 or BKNJDOOD_03993 or BKNJDOOD_02539 or BKNJDOOD_04482

525. N-Acetyl-D-glucosamine(anhydrous)N-Acetylmuramyl-tetrapeptide beta -1,4-N-acetylglucosaminidase
   N-Acetyl-D-glucosamine(anhydrous)N-Acetylmuramyl-tetrapeptide + water → N-acetyl-D-glucosamine + 1,6-anhydrous-N-Acetylmuramyl-tetrapeptide  (cytosol)
   Genes: BKNJDOOD_03530

526. Anhydrous-N-Acetylmuramyl-tetrapeptide L,D-carboxypeptidase
   1,6-anhydrous-N-Acetylmuramyl-tetrapeptide + water → D-alanine + 1,6-anhydrous-N-Acetylmuramyl-tripeptide  (cytosol)
   Genes: BKNJDOOD_03371

527. Anhydrous-N-Acetylmuramyl-tetrapeptide amidase
   1,6-anhydrous-N-Acetylmuramyl-tetrapeptide + water → L-alanine-D-glutamate-meso-2,6-diaminoheptanedioate-D-alanine + 1,6-anhydro-N-acetyl-beta-muramate  (cytosol)
   Genes: BKNJDOOD_04752

528. Murein L,D-carboxypeptidase (murein5p5p) (periplasm)
   water + Two linked disacharide pentapeptide murein units (uncrosslinked, middle of chain) → D-alanyl-D-alanine zwitterion + Two linked disacharide pentapeptide and tripeptide murein units (uncrosslinked, middle of chain)  (periplasm)
   Genes: BKNJDOOD_03523 or BKNJDOOD_02937 or BKNJDOOD_04017 or BKNJDOOD_03843 or BKNJDOOD_02595

529. Phosphatidylglycerol phosphate phosphatase (periplasm, n-C14:0)
   water + Phosphatidylglycerophosphate (didodecanoyl, n-C12:0) → Phosphatidylglycerol (didodecanoyl, n-C12:0) + hydrogenphosphate  (periplasm)
   Genes: BKNJDOOD_04433 or BKNJDOOD_03260

530. Phosphatidylglycerol phosphate phosphatase (periplasm, n-C18:1)
   water + Phosphatidylglycerophosphate (dioctadec-11-enoyl, n-C18:1) → Phosphatidylglycerol (dioctadec-11-enoyl, n-C18:1) + hydrogenphosphate  (periplasm)
   Genes: BKNJDOOD_04433 or BKNJDOOD_03260

531. Lysophospholipase L2 (2-acylglycerophosphoglycerol, n-C14:0)
   2-Acyl-sn-glycero-3-phosphoglycerol (n-C14:0) + water → sn-glycero-3-phosphoglycerol(1-) + hydron + tetradecanoate  (cytosol)
   Genes: BKNJDOOD_00245

532. Lysophospholipase L2 (2-acylglycerophosphoglycerol, n-C16:0)
   2-Acyl-sn-glycero-3-phosphoglycerol (n-C16:0) + water → sn-glycero-3-phosphoglycerol(1-) + hydron + hexadecanoate  (cytosol)
   Genes: BKNJDOOD_00245

533. Lysophospholipase L2 (2-acylglycerophosphoglycerol, n-C12:0)
   2-Acyl-sn-glycero-3-phosphoglycerol (n-C12:0) + water → dodecanoate + sn-glycero-3-phosphoglycerol(1-) + hydron  (cytosol)
   Genes: BKNJDOOD_00245

534. Phosphoethanolamine transferase (c-C16:1)
   (Kdo)2-lipid A(6-) (E. coli) + Phosphatidylethanolamine (dihexadec-9enoyl, n-C16:1) → 1,2-di-palmitoleoyl-2-sn-glycerol + Phosphoethanolamine KDO(2)-lipid (A)  (periplasm)
   Genes: BKNJDOOD_00564

535. Phosphatidylserine syntase (n-C16:0)
   CDP-dipalmitoyl-sn-glycerol(2-) + L-serine → cytidine 5'-monophosphate(2-) + hydron + Phosphatidylserine (dihexadecanoyl, n-C16:0)  (cytosol)
   Genes: BKNJDOOD_01890

536. Phosphatidylglycerol phosphate phosphatase (periplasm, n-C16:1)
   water + Phosphatidylglycerophosphate (dihexadec-9-enoyl, n-C16:1) → Phosphatidylglycerol (dihexadec-9-enoyl, n-C16:1) + hydrogenphosphate  (periplasm)
   Genes: BKNJDOOD_04433 or BKNJDOOD_03260

537. Phospholipase A1 (phosphatidylethanolamine, n-C14:1) (periplasm)
   water + Phosphatidylethanolamine (ditetradec-7-enoyl, n-C14:1) → 2-Acyl-sn-glycero-3-phosphoethanolamine (n-C14:1) + hydron + myristoleate  (periplasm)
   Genes: BKNJDOOD_00251

538. Lysophospholipase L2 (2-acylglycerophosphoethanolamine, n-C12:0)
   2-Acyl-sn-glycero-3-phosphoethanolamine (n-C12:0) + water → dodecanoate + glycerophosphatidylethanolamine + hydron  (cytosol)
   Genes: BKNJDOOD_00245

539. Phospholipase A2 (phosphatidylethanolamine, n-C12:0) (periplasm)
   water + Phosphatidylethanolamine (didodecanoyl, n-C12:0) → PE(12:0/0:0) + dodecanoate + hydron  (periplasm)
   Genes: BKNJDOOD_00251

540. Lysophospholipase L2 (2-acylglycerophosphotidate, n-C12:0)
   2-dodecanoyl-sn-glycerol 3-phosphate + water → dodecanoate + sn-glycerol 3-phosphate(2-) + 2 hydron  (cytosol)
   Genes: BKNJDOOD_00245

541. Phospholipase A2 (phosphatidylethanolamine, n-C16:1) (periplasm)
   water + Phosphatidylethanolamine (dihexadec-9enoyl, n-C16:1) → 1-Acyl-sn-glycero-3-phosphoethanolamine (n-C16:1) + hydron + palmitoleate  (periplasm)
   Genes: BKNJDOOD_00251

542. Lysophospholipase L1 (2-acylglycerophosphoethanolamine, n-C16:1) (periplasm)
   1-Acyl-sn-glycero-3-phosphoethanolamine (n-C16:1) + water → glycerophosphatidylethanolamine + hydron + palmitoleate  (periplasm)
   Genes: BKNJDOOD_04337

543. Lysophospholipase L2 (2-acylglycerophosphotidate, n-C14:0)
   2-tetradecanoyl-sn-glycerol 3-phosphate + water → sn-glycerol 3-phosphate(2-) + 2 hydron + tetradecanoate  (cytosol)
   Genes: BKNJDOOD_00245

544. Lysophospholipase L2 (2-acylglycerophosphotidate, n-C16:0)
   2-hexadecanoyl-sn-glycerol 3-phosphate + water → sn-glycerol 3-phosphate(2-) + 2 hydron + hexadecanoate  (cytosol)
   Genes: BKNJDOOD_00245

545. Lysophospholipase L2 (2-acylglycerophosphotidate, n-C16:1)
   2-hexadec-9-enoyl-sn-glycerol 3-phosphate + water → sn-glycerol 3-phosphate(2-) + 2 hydron + palmitoleate  (cytosol)
   Genes: BKNJDOOD_00245

546. Lysophospholipase L2 (2-acylglycerophosphotidate, n-C18:0)
   2-octadecanoyl-sn-glycerol 3-phosphate + water → sn-glycerol 3-phosphate(2-) + 2 hydron + octadecanoate  (cytosol)
   Genes: BKNJDOOD_00245

547. Lysophospholipase L2 (2-acylglycerophosphotidate, n-C18:1)
   2-octadec-11-enoyl-sn-glycerol 3-phosphate + water → sn-glycerol 3-phosphate(2-) + 2 hydron + oleate  (cytosol)
   Genes: BKNJDOOD_00245

548. Cyclic pyranopterin monophosphate synthase
   GTP(4-) + water → Cyclic pyranopterin monophosphate + diphosphate(3-)  (cytosol)
   Genes: BKNJDOOD_04059 and BKNJDOOD_04061

549. Lipoate-ATP adenylate transferase
   ATP(4-) + (R)-lipoic acid → Lipoyl-AMP + diphosphate(3-)  (cytosol)
   Genes: BKNJDOOD_04900

550. Lipoyl-adenylate protein ligase
   Lipoyl-AMP → adenosine 5'-monophosphate(2-) + Lipoate (protein bound)  (cytosol)
   Genes: BKNJDOOD_04900

551. 1-O-Methyl-Beta-D-glucuronidase
   water + 1-O-methyl-Beta-D-glucuronate → D-glucopyranuronate + methanol  (cytosol)
   Genes: BKNJDOOD_03003

552. Enterochelin Esterase (Fe containing)
   Fe-enterobactin + water → 2-3-dihydroxybenzoylserine trimer-Fe-III  (cytosol)
   Genes: BKNJDOOD_04278

553. tellurite methyltransferase
   (S)-S-adenosyl-L-methionine + tellurite → S-adenosyl-L-homocysteine zwitterion + methanetelluronate(1-)  (cytosol)
   Genes: BKNJDOOD_03147

554. ?-D-xyloside xylohydrolase
   water + Isoprimeverose → D-glucopyranose + D-xylopyranose  (cytosol)
   Genes: BKNJDOOD_00429

555. Phosphoethanolamine transferase (c-C16:1)
   (Kdo)2-lipid A(6-) (E. coli) + Phosphatidylethanolamine (dioctadec-11-enoyl, n-C18:1) → 1,2-di-[(11Z)-octadecenoyl]glycerol + Phosphoethanolamine KDO(2)-lipid (A)  (periplasm)
   Genes: BKNJDOOD_00564

556. Acid phosphatase (FMN)
   FMN + water → hydrogenphosphate + riboflavin  (periplasm)
   Genes: BKNJDOOD_04474

557. cyclic bis(3'->5')diguanylate 3'-guanylylhydrolase
   Ecoli_panGEMs__C16463 + water → pGpG(3-)  (cytosol)
   Genes: BKNJDOOD_02790 and BKNJDOOD_03999 and BKNJDOOD_02333 and BKNJDOOD_02334 and BKNJDOOD_02081 and BKNJDOOD_02082 and BKNJDOOD_00596 and BKNJDOOD_05417 and BKNJDOOD_05418 and BKNJDOOD_04387 and BKNJDOOD_03250 and BKNJDOOD_03252 and BKNJDOOD_03403 and BKNJDOOD_03404

558. S-adenosyl-L-methionine:tRNA 5-(aminomethyl)-2-thiouridylate N-methyltransferase
   Ecoli_panGEMs__C11478 + (S)-S-adenosyl-L-methionine → Ecoli_panGEMs__C04728 + S-adenosyl-L-homocysteine zwitterion  (cytosol)
   Genes: BKNJDOOD_02157

559. 6-carboxy-5,6,7,8-tetrahydropterin ammonia-lyase
   Ecoli_panGEMs__cph4 → 7-carboxylato-7-deazaguanine + Ecoli_panGEMs__nh4  (cytosol)
   Genes: BKNJDOOD_01702

560. acyl-CoA:L-glutamine N-acyltransferase
   Ecoli_panGEMs__acoa + L-glutamine → Ecoli_panGEMs__C02716 + coenzyme A(4-)  (cytosol)
   Genes: BKNJDOOD_01526

561. N4-acetylcytidine amidohydrolase
   Ecoli_panGEMs__C22293 + water → acetate + cytidine  (cytosol)
   Genes: BKNJDOOD_01477

562. peptidylproline cis-trans-isomerase
   Ecoli_panGEMs__C03798 → Ecoli_panGEMs__C03633  (cytosol)
   Genes: BKNJDOOD_00834 and BKNJDOOD_00815 and BKNJDOOD_00304 and BKNJDOOD_05225 and BKNJDOOD_05226 and BKNJDOOD_04846

563. ferrocytochrome-c:hydrogen-peroxide oxidoreductase
   2 Ecoli_panGEMs__focytcc553 + Ecoli_panGEMs__h2o2 → 2 Ecoli_panGEMs__ficytc + 2 water  (cytosol)
   Genes: BKNJDOOD_00614 and BKNJDOOD_00615

564. [Wnt]-O-(9Z)-hexadec-9-enoyl-L-serine acylhydrolase
   Ecoli_panGEMs__C21171 + water → Ecoli_panGEMs__C08362 + Ecoli_panGEMs__C21172  (cytosol)
   Genes: BKNJDOOD_05253 and BKNJDOOD_04159

565. dolichyl beta-D-glucosyl-phosphate:alpha-D-Glc-(1->3)-alpha-D-Glc-(1->3)-alpha-D-Man-(1->2)-alpha-D-Man-(1->2)-alpha-D-Man-(1->3)-[alpha-D-Man-(1->2)-alpha-D-Man-(1->3)-[alpha-D-Man-(1->2)-alpha-D-Man-(1->6)]-alpha-D-Man-(1->6)]-beta-D-Man-(1->4)-beta-D-GlcNAc-(1->4)-alpha-D-GlcNAc-diphosphodolichol alpha-1,2-glucosyltransferase (configuration-retaining)
   Ecoli_panGEMs__G10599 + Ecoli_panGEMs__G10618 → Ecoli_panGEMs__G00008 + Ecoli_panGEMs__G10622  (cytosol)
   Genes: BKNJDOOD_02583

566. CDP-diacylglycerol:phosphatidylglycerol diacylglycerolphosphotransferase (CMP-forming)
   Ecoli_panGEMs__cdpdag_cho + Ecoli_panGEMs__pglyc_cho → Ecoli_panGEMs__clpn_cho + cytidine 5'-monophosphate(2-)  (cytosol)
   Genes: BKNJDOOD_03601

567. glutathione gamma-glutamyl cyclotransferase (5-oxo-L-proline producing)
   glutathionate(1-) → Ecoli_panGEMs__5oxpro + L-cysteinylglycine zwitterion  (cytosol)
   Genes: BKNJDOOD_03337

568. 2-O-(alpha-D-mannosyl)-3-phosphoglycerate phosphohydrolase
   Ecoli_panGEMs__C11516 + water → Ecoli_panGEMs__manglyc + hydrogenphosphate  (cytosol)
   Genes: BKNJDOOD_02646

569. GDP-mannose:dolichyl-phosphate beta-D-mannosyltransferase
   Ecoli_panGEMs__C00110 + GDP-alpha-D-mannose(2-) → Ecoli_panGEMs__dolmanp + GDP(3-)  (cytosol)
   Genes: BKNJDOOD_02238

570. ATP:3-methylbut-3-en-1-yl-phosphate phosphotransferase
   Ecoli_panGEMs__C20345 + ATP(4-) → ADP(3-) + isopentenyl diphosphate(3-)  (cytosol)
   Genes: BKNJDOOD_00063

571. CDP-diacylglycerol phosphatidylhydrolase
   Ecoli_panGEMs__cdpdag_cho + water → cytidine 5'-monophosphate(2-) + Ecoli_panGEMs__pa_EC  (cytosol)
   Genes: BKNJDOOD_00116

572. Ferrichrome Fe(III)-loading reaction (spontaneous)
   iron(3+) + Ferrichrome minus Fe(III) → Ferrichrome  (extracellular space)
   Genes: none (spontaneous)

573. Aerobactin Fe-loading reaction (spontaneous)
   aerobactinate(3-) + iron(3+) → Aerobactin  (extracellular space)
   Genes: none (spontaneous)

574. Ferroxamine Fe3-loading reaction (spontaneous)
   iron(3+) + Ferroxamine minus Fe(3) → Generic ferrioxamine-Fe-III  (extracellular space)
   Genes: none (spontaneous)

575. Enterobactin Fe(III) binding (spontaneous)
   enterobactin + iron(3+) → Fe-enterobactin  (extracellular space)
   Genes: none (spontaneous)

576. Fe(III) hydroxamate Fe-loading reaction (spontaneaous)
   iron(3+) + Fe(III)hydoxamate, unloaded → Fe(III)hydroxamate  (extracellular space)
   Genes: none (spontaneous)

577. Coprogen Fe-loading reaction (spontaneaous)
   Coprogen unloaded (no Fe(III)) + iron(3+) → Coprogen  (extracellular space)
   Genes: none (spontaneous)

578. Dicitrate Fe(III) binding (spontaneous)
   2 citrate(3-) + iron(3+) → Fe(III)dicitrate  (extracellular space)
   Genes: none (spontaneous)

579. O16 antigen polymerase (periplasm)
   2 O16 antigen undecaprenyl diphosphate → hydron + (O16 antigen)x2 undecaprenyl diphosphate + ditrans,polycis-undecaprenyl diphosphate(3-)  (periplasm)
   Genes: GAP

580. O16 antigen polymerase (periplasm)
   (O16 antigen)x2 undecaprenyl diphosphate + O16 antigen undecaprenyl diphosphate → hydron + (O16 antigen)x3 undecaprenyl diphosphate + ditrans,polycis-undecaprenyl diphosphate(3-)  (periplasm)
   Genes: GAP

581. O16 antigen polymerase (periplasm)
   (O16 antigen)x3 undecaprenyl diphosphate + O16 antigen undecaprenyl diphosphate → hydron + (O16 antigen)x4 undecaprenyl diphosphate + ditrans,polycis-undecaprenyl diphosphate(3-)  (periplasm)
   Genes: GAP

582. O16 anitgen (x4) ligase (periplasm)
   Core oligosaccharide lipid A + (O16 antigen)x4 undecaprenyl diphosphate → hydron + (O16 antigen)x4 core oligosaccharide lipid A + ditrans,polycis-undecaprenyl diphosphate(3-)  (periplasm)
   Genes: GAP

583. Phospho-AI-2 isomerase
   (2S)-2-hydroxy-3,4-diketopentyl phosphate(2-) → 3-hydroxy-5-phosphonooxypentane-2,4-dione  (cytosol)
   Genes: GAP

584. 2-hydroxycyclohepta-1,4,6-triene-1-carboxyl-CoA thioesterase
   2-hydroxycyclohepta-1,4,6-triene-1-carboxyl-CoA + water → 2-hydroxycyclohepta-1,4,6-triene-1-carboxylate + coenzyme A(4-)  (cytosol)
   Genes: GAP